Alkaloid biosynthesis II in an organism or community that the file does not name
Subsystem of universe_draft (cdanielmachado/carveme), a genome-scale metabolic model of an organism or community that the file does not name. It holds 5 reactions.
The model file names no subsystems; reactions are grouped by the subsystem or pathway that their identifiers have in BiGG, VMH, KEGG or MetaCyc, so a group may be only a fragment of its pathway.

1. Carboxylesterase (cocaine) (er), EC 3.1.1.84
   H2O + Coke r <-> H+ + Benzoate + Egme r  (endoplasmic reticulum)

2. Ecgonine methyl esterase (ER), EC 3.1.1.-
   H2O + Egme r <-> H+ + Ecgon r + Methanol  (endoplasmic reticulum)

3. Ecgonine isomerase (ER), EC 5.1.-.-
   Ecgon r <-> Pecgon r  (endoplasmic reticulum)

4. Pseudoecgonine CoA transferase (ER)
   CoA + H+ + ATP + Pecgon r <-> AMP + Pecgoncoa r + Diphosphate  (endoplasmic reticulum)

5. N-Methylputrescine:oxygen oxidoreductase (deaminating), EC 1.4.3.6
   O2 + Nmptrc c <-> Hydrogen peroxide + Ammonium + 1mpyr c  (cytosol)